De Novo Triacylglycerol Biosynthesis TG(22:0/i-12:0/a-17:0) (SMP0036493, PW037395)

Organism: Homo sapiens
Category: Metabolic

Reactions and transport:
1. NADH + Dihydroxyacetone phosphate + Hydrogen Ion => NAD + Glycerol 3-phosphate; catalyst: Glycerol-3-phosphate dehydrogenase [NAD(+)], cytoplasmic (GPD1)
2. Docosanoyl-CoA + Glycerol 3-phosphate => Coenzyme A + LPA(22:0/0:0); catalyst: Glycerol-3-phosphate acyltransferase 1, mitochondrial (GPAM)
3. Isododecanoyl-CoA + LPA(22:0/0:0) => Coenzyme A + PA(22:0/i-12:0); catalyst: 1-acyl-sn-glycerol-3-phosphate acyltransferase alpha (AGPAT1)
4. Water + PA(22:0/i-12:0) => DG(22:0/i-12:0/0:0) + Phosphate; catalyst: Phosphatidate phosphatase LPIN1 (LPIN1)
5. DG(22:0/i-12:0/0:0) + Anteisoheptadecanoyl-CoA => Coenzyme A + TG(22:0/i-12:0/a-17:0); catalyst: Diacylglycerol O-acyltransferase 1 (DGAT1)

Linked pathways:
Glycolysis via Dihydroxyacetone phosphate

Proteins:
Glycerol-3-phosphate acyltransferase 1, mitochondrial (GPAM, Q9HCL2); Glycerol-3-phosphate dehydrogenase [NAD(+)], cytoplasmic (GPD1, P21695); 1-acyl-sn-glycerol-3-phosphate acyltransferase alpha (AGPAT1, Q99943); Diacylglycerol O-acyltransferase 1 (DGAT1, O75907); Phosphatidate phosphatase LPIN1 (LPIN1, Q14693)

Metabolites:
Anteisoheptadecanoyl-CoA; Coenzyme A; DG(22:0/i-12:0/0:0); Dihydroxyacetone phosphate; Docosanoyl-CoA; Glycerol 3-phosphate; Hydrogen Ion; Isododecanoyl-CoA; LPA(22:0/0:0); NAD; NADH; PA(22:0/i-12:0); Phosphate; TG(22:0/i-12:0/a-17:0); Water

Description:
A triglyceride (TG, triacylglycerol, TAG, or triacylglyceride) is an ester derived from glycerol and three fatty acids. Triglycerides are the main constituents of body fat in humans and other animals, as well as vegetable fat. They are also present in the blood to enable the bidirectional transference of adipose fat and blood glucose from the liver, and are a major component of human skin oils. (Wikipedia) De novo biosynthesis of triglycerides is also known as the phosphatidic acid pathway, and it is mainly associated with the liver and adipose tissue. All membrane-localized enzymes are coloured dark green in the image. First, dihydroxyacetone phosphate (or glycerone phosphate) from glycolysis is used by the cytosolic enzyme glycerol-3-phosphate dehydrogenase [NAD(+)] to synthesize sn-glycerol 3-phosphate. Second, the mitochondrial outer membrane enzyme glycerol-3-phosphate acyltransferase esterifies an acyl-group to the sn-1 position of sn-glycerol 3-phosphate to form 1-acyl-sn-glycerol 3-phosphate (lysophosphatidic acid or LPA). The next three steps are localized to the endoplasmic reticulum membrane. The enzyme 1-acyl-sn-glycerol-3-phosphate acyltransferase converts LPA into phosphatidic acid (1,2-diacyl-sn-glycerol 3-phosphate) by esterifying an acyl-group to the sn-2 position of the glycerol backbone. Next, magnesium-dependent phosphatidate phosphatase catalyzes the conversion of phosphatidic acid into diacylglycerol. Last, the enzyme diacylglycerol O-acyltransferase synthesizes triacylglycerol from diacylglycerol and a fatty acyl-CoA.

References:
PMID 18238778, PMID 21873652, PMID 16214399, PMID 8944226, PMID 24549054, PMID 7772607, PMID 14702039, PMID 17974005